One subsystem of SRR9220408.asm1 (Gibbons-Lab/2021_microbiome_course_data), a genome-scale metabolic model of an organism or community that the file does not name: 28 reactions and 32 genes.
The model file names no subsystems; reactions are grouped by the subsystem or pathway that their identifiers have in BiGG, VMH, KEGG or MetaCyc, so a group may be only a fragment of its pathway.

1. Adenylosuccinate synthase, EC 6.3.4.4
   L-Aspartate + GTP + IMP -> N6-(1,2-Dicarboxyethyl)-AMP + GDP + 2 H+ + Phosphate  (cytosol)
   Genes: k141_59_11

2. Adenylsuccinate lyase, EC 4.3.2.2
   N6-(1,2-Dicarboxyethyl)-AMP <-> AMP + Fumarate  (cytosol)
   Genes: k141_23_146 or k141_66_100

3. Adenylosuccinate lyase, EC 4.3.2.2
   (S)-2-[5-Amino-1-(5-phospho-D-ribosyl)imidazole-4-carboxamido]succinate <-> 5-Amino-1-(5-Phospho-D-ribosyl)imidazole-4-carboxamide + Fumarate  (cytosol)
   Genes: k141_23_146 or k141_66_100

4. Phosphoribosylaminoimidazolecarboxamide formyltransferase, EC 2.1.2.3
   10-Formyltetrahydrofolate + 5-Amino-1-(5-Phospho-D-ribosyl)imidazole-4-carboxamide <-> 5-Formamido-1-(5-phospho-D-ribosyl)imidazole-4-carboxamide + 5,6,7,8-Tetrahydrofolate  (cytosol)
   Genes: k141_15_26

5. IMP cyclohydrolase, EC 2.1.2.3, 3.5.4.10
   H2O + IMP <-> 5-Formamido-1-(5-phospho-D-ribosyl)imidazole-4-carboxamide  (cytosol)
   Genes: k141_15_26

6. Phosphoribosylglycinamide formyltransferase, EC 2.1.2.2
   10-Formyltetrahydrofolate + N1-(5-Phospho-D-ribosyl)glycinamide <-> N2-Formyl-N1-(5-phospho-D-ribosyl)glycinamide + H+ + 5,6,7,8-Tetrahydrofolate  (cytosol)
   Genes: k141_66_34 or k141_66_54

7. Phosphoribosylformylglycinamidine synthase, EC 6.3.5.3
   ATP + N2-Formyl-N1-(5-phospho-D-ribosyl)glycinamide + L-Glutamine + H2O -> ADP + 2-(Formamido)-N1-(5-phospho-D-ribosyl)acetamidine + L-Glutamate + 2 H+ + Phosphate  (cytosol)
   Genes: k141_66_52

8. Phosphoribosylaminoimidazole synthase, EC 6.3.3.1
   ATP + 2-(Formamido)-N1-(5-phospho-D-ribosyl)acetamidine -> ADP + 5-amino-1-(5-phospho-D-ribosyl)imidazole + H+ + Phosphate  (cytosol)
   Genes: k141_66_34 or k141_66_35

9. Phosphoribosylaminoimidazole carboxylase, EC 6.3.4.18
   5-amino-1-(5-phospho-D-ribosyl)imidazole + ATP + Bicarbonate -> 5-phosphoribosyl-5-carboxyaminoimidazole + ADP + H+ + Phosphate  (cytosol)
   Genes: k141_66_27 or k141_66_28

10. Phosphoribosylaminoimidazole carboxylase (mutase rxn), EC 5.4.99.18
   5-amino-1-(5-phospho-D-ribosyl)imidazole-4-carboxylate <-> 5-phosphoribosyl-5-carboxyaminoimidazole  (cytosol)
   Genes: k141_66_27

11. Fumarate dependent DHORD, EC 1.3.98.1
   (S)-Dihydroorotate + Fumarate -> Orotate + Succinate  (cytosol)
   Genes: k141_56_45

12. Orotate phosphoribosyltransferase, EC 2.4.2.10
   Orotidine 5'-phosphate + Diphosphate <-> Orotate + 5-Phospho-alpha-D-ribose 1-diphosphate  (cytosol)
   Genes: k141_15_30 or k141_16_3

13. Glutamine phosphoribosyldiphosphate amidotransferase, EC 2.4.2.14
   L-Glutamine + H2O + 5-Phospho-alpha-D-ribose 1-diphosphate -> L-Glutamate + Diphosphate + 5-Phospho-beta-D-ribosylamine  (cytosol)
   Genes: k141_66_36

14. Phosphoribosylglycinamide synthase, EC 6.3.4.13
   ATP + Glycine + 5-Phospho-beta-D-ribosylamine <-> ADP + N1-(5-Phospho-D-ribosyl)glycinamide + H+ + Phosphate  (cytosol)
   Genes: k141_66_34

15. GAR transformylase-T, EC 2.1.2.-
   ATP + Formate + N1-(5-Phospho-D-ribosyl)glycinamide -> ADP + N2-Formyl-N1-(5-phospho-D-ribosyl)glycinamide + H+ + Phosphate  (cytosol)
   Genes: k141_66_54

16. Aspartate carbamoyltransferase, EC 2.1.3.2
   L-Aspartate + Carbamoyl phosphate -> N-Carbamoyl-L-aspartate + H+ + Phosphate  (cytosol)
   Genes: k141_16_9 or k141_23_60 or (k141_16_8 and k141_16_9)

17. Dihydroorotase, EC 3.5.2.3
   (S)-Dihydroorotate + H2O <-> N-Carbamoyl-L-aspartate + H+  (cytosol)
   Genes: k141_16_7 or k141_16_9

18. CTP synthase (glutamine), EC 6.3.4.2
   ATP + L-Glutamine + H2O + UTP -> ADP + CTP + L-Glutamate + 2 H+ + Phosphate  (cytosol)
   Genes: k141_44_97

19. Dihydoorotic acid dehydrogenase (quinone8)
   (S)-Dihydroorotate + Ubiquinone-8 -> Orotate + Ubiquinol-8  (cytosol)
   Genes: k141_16_4 or k141_56_45

20. Dihydroorotic acid (menaquinone-8)
   (S)-Dihydroorotate + Menaquinone 8 -> Menaquinol 8 + Orotate  (cytosol)
   Genes: k141_16_4 or k141_56_45 or (k141_16_4 and k141_16_5)

21. Dihydoorotic acid dehydrogenase  irreversible, EC 1.3.99.11
   (S)-Dihydroorotate + O2 -> Hydrogen peroxide + Orotate  (cytosol)
   Genes: k141_16_4 and k141_16_5

22. IMP dehydrogenase, EC 1.1.1.205
   H2O + IMP + Nicotinamide adenine dinucleotide -> H+ + Nicotinamide adenine dinucleotide - reduced + Xanthosine 5'-phosphate  (cytosol)
   Genes: k141_61_50 or k141_8_28 or (k141_61_50 and k141_8_28)

23. GMP synthase, EC 6.3.5.2
   ATP + Ammonium + Xanthosine 5'-phosphate -> AMP + GMP + 2 H+ + Diphosphate  (cytosol)
   Genes: k141_26_124 or k141_44_4

24. Guanylate kinase  GMPdATP, EC 2.7.4.8
   DATP + GMP <-> DADP + GDP  (cytosol)
   Genes: k141_23_58

25. GMP synthase, EC 6.3.5.2
   ATP + L-Glutamine + H2O + Xanthosine 5'-phosphate -> AMP + L-Glutamate + GMP + 2 H+ + Diphosphate  (cytosol)
   Genes: k141_26_124 or k141_44_4

26. Orotidine-5'-phosphate decarboxylase, EC 4.1.1.23
   H+ + Orotidine 5'-phosphate -> CO2 + UMP  (cytosol)
   Genes: k141_16_3 or k141_16_6

27. Phosphoribosylaminoimidazolesuccinocarboxamide synthase, EC 6.3.2.6
   5-amino-1-(5-phospho-D-ribosyl)imidazole-4-carboxylate + L-Aspartate + ATP -> (S)-2-[5-Amino-1-(5-phospho-D-ribosyl)imidazole-4-carboxamido]succinate + ADP + H+ + Phosphate  (cytosol)
   Genes: k141_66_53

28. YUMP synthetase
   Alpha-D-Ribose 5-phosphate + Uracil <-> H2O + Pseudouridine 5 phosphate  (cytosol)
   Genes: k141_15_23 or k141_52_77 or k141_56_3 or (k141_15_23 and k141_23_7)

Genes: k141_23_146, k141_66_100, k141_59_11, k141_15_26, k141_66_27, k141_66_28, k141_16_9, k141_23_60, k141_16_8, k141_44_97, k141_16_4, k141_56_45, k141_16_5, k141_16_7, k141_66_34, k141_66_54, k141_23_58, k141_66_36, k141_26_124, k141_44_4, k141_61_50, k141_8_28, k141_16_3, k141_16_6, k141_15_30, k141_66_35, k141_66_53, k141_66_52, k141_15_23, k141_52_77, k141_56_3, k141_23_7

Subsystem: Purine and Pyrimidine Biosynthesis